# Two-component system - Stutzerimonas stutzeri A1501
KEGG pathway psa02020
Organism: Stutzerimonas stutzeri A1501 (Prokaryotes > Bacteria > other Gammaproteobacteria > Stutzerimonas)
Derived from the reference map by orthology, which does not show that the pathway is active here.
Class: Environmental Information Processing > Signal transduction

[Interactions and regulation (reference wiring, genes placed by orthology)]
Orthophosphate is linked to phoR (relation type not given).
phoR activates phoB and PST_0050 [phoB1] by phosphorylation.
PST_0050 [phoB1] induces expression of PST_3683 [phoD].
Nitrate/Nitrite is linked to narX (relation type not given).
narX activates narL by phosphorylation.
narL induces expression of narG, narH, narJ and narI.
Magnesium cation is linked to phoQ (relation type not given).
phoQ activates phoP by phosphorylation.
Polymyxin B is linked to phoQ (relation type not given).
Potassium cation is linked to envZ (relation type not given).
envZ activates ompR by phosphorylation.
PST_1639 [rstB] activates PST_1638 [rstA] by phosphorylation.
PST_2452 [cpxR] induces expression of mucD.
csrA induces expression of gacS.
gacS activates gacA by phosphorylation.
Copper is linked to PST_2711 [cusS] group (PST_2711 [cusS], PST_3109 [cusS], PST_3391 [cusS], PST_3420 [cusS]) (relation type not given).
PST_2711 [cusS] group activates irlR group (irlR, czrR-2, PST_2712 [cusR], PST_3390 [cusR]) by phosphorylation.
irlR group induces expression of PST_2081 [cusC]/PST_3363 [cusC], PST_0853 [cusF], PST_2082 [cusB]/PST_3362 [cusB] and czcA/PST_2083 [cusA].
L-Noradrenaline/L-Adrenaline activates PST_0905 [qseC]/PST_2710 [qseC].
PST_0905 [qseC]/PST_2710 [qseC] activates PST_0906 [qseB]/PST_2709 [qseB] by phosphorylation.
PST_0906 [qseB]/PST_2709 [qseB] induces expression of fliC/PST_1861 [fliC], fliA and motA/PST_2516 [motA]/PST_2564 [motA].
PST_4043 [tctE] activates tctD by phosphorylation.
tctD induces expression of PST_4038 [tctA], PST_4039 [tctB] and PST_4040 [tctC].
Nitrogen is linked to ntrB (relation type not given).
ntrB activates ntrC by phosphorylation.
ntrC induces expression of glnA group (glnA, PST_0063 [glnA], PST_0065 [glnA], PST_1993 [glnA]).
Succinate/(S)-Malate/L-Aspartate is linked to dctB/PST_0153 [dctB] (relation type not given).
dctB/PST_0153 [dctB] activates dctD/PST_0151 [dctD] by phosphorylation.
pilS activates the complex of pilR + rpoN by phosphorylation.
The complex of pilR + rpoN induces expression of PST_1054 [pilA].
PST_4054 [kinB] activates algB by phosphorylation.
L-Noradrenaline/L-Adrenaline is linked to PST_0905 [qseC]/PST_2710 [qseC] (relation type not given).
The complex of pilJ + PST_3948 [chpA] + pilI activates pilG and pilH by phosphorylation.
The complex of cheA + aer-2 group (aer-2, aer, pctA, ctpL, PST_4045 [aer], PST_0298 [mcp], PST_0342 [mcp], PST_0356 [mcp], PST_0386 [mcp], PST_0477 [mcp], PST_1688 [mcp], PST_1889 [mcp], PST_1890 [mcp], PST_1958 [mcp], PST_2110 [mcp], PST_2273 [mcp], PST_2280 [mcp], PST_2917 [mcp], PST_2923 [mcp], PST_2928 [mcp], PST_2958 [mcp], PST_2959 [mcp], PST_3100 [mcp], PST_3141 [mcp], PST_3615 [mcp], PST_3624 [mcp], PST_4111 [mcp]) + cheW-2/PST_2561 [cheW] activates cheY, cheB/PST_3883 [cheB]/PST_3560 [cheBR] and cheV-3/chev-2 by phosphorylation.
cheB/PST_3883 [cheB]/PST_3560 [cheBR] inhibits aer-2 group by demethylation.
cheR/PST_3884 [cheR]/PST_3560 [cheBR] activates aer-2 group by methylation.
PST_3948 [chpA] activates PST_3947 [chpB] by phosphorylation.
PST_3947 [chpB] inhibits pilJ by demethylation.
pilK activates pilJ by methylation.
(S)-Malate is linked to PST_0358 [yufL] (relation type not given).
PST_0358 [yufL] activates PST_0359 [malR].
PST_0359 [malR] induces expression of PST_0357 [maeN].
PST_0522 [algZ] activates algR by phosphorylation.

[Genes]
phoR (PST_0426): two-component sensor PhoR [K07636; EC 2.7.13.3]
phoB (PST_0427): DNA-binding response regulator PhoB [K07657]
PST_0050: response regulator receiver [K07658]
PST_3683: Tat (twin-arginine translocation) pathway signal sequence domain protein [K01113; EC 3.1.3.1]
[EC:3.1.3.1]
PST_1599: phosphate ABC transporter periplasmic phosphate-binding protein [K02040]
PST_2187: OmpA family protein [K02040]
PST_4027: phosphate ABC transporter, periplasmic phosphate-binding protein [K02040]
phoQ (PST_0388): two-component sensor PhoQ [K07637; EC 2.7.13.3]
phoP (PST_0389): two-component response regulator PhoP [K07660]
envZ (PST_0287): osmolarity sensor protein EnvZ [K07638; EC 2.7.13.3]
ompR (PST_0286): two-component response regulator OmpR [K07659]
PST_2452: DNA-binding response regulator [K07662]
PST_1639: sensor histidine kinase [K07639; EC 2.7.13.3]
PST_1638: probable two-component response regulator [K07661]
mucD (PST_1227): serine protease MucD precursor [K04771; EC 3.4.21.107]
PST_2177: HlyD family secretion protein [K07799]
PST_2176: probable RND efflux transporter [K07788]
PST_2175: AcrB/AcrD/AcrF family protein [K07789]
PST_2711: sensor protein CopS [K07644; EC 2.7.13.3]
PST_3109: heavy metal sensor histidine kinase [K07644; EC 2.7.13.3]
PST_3391: sensor protein CopS [K07644; EC 2.7.13.3]
PST_3420: heavy metal sensor histidine kinase [K07644; EC 2.7.13.3]
PST_2712: transcriptional activator CopR [K07665]
irlR (PST_3110): two-component response regulator [K07665]
PST_3390: transcriptional activator CopR [K07665]
czrR-2 (PST_3421): DNA-binding response regulator CzrR [K07665]
PST_2081: heavy metal RND efflux outer membrane protein, CzcC family [K07796]
PST_3363: outer membrane protein [K07796]
PST_0853: conserved hypothetical protein [K07810]
PST_2082: heavy metal RND efflux membrane fusion protein, CzcB family [K07798]
PST_3362: heavy metal RND efflux membrane fusion protein, CzcB family [K07798]
PST_2083: heavy metal RND efflux transporter, CzcA family [K07787]
czcA (PST_3361): heavy metal efflux pump CzcA [K07787]
PST_0905: sensor histidine kinase [K07645; EC 2.7.13.3]
PST_2710: probable two-component sensor [K07645; EC 2.7.13.3]
PST_0906: DNA-binding response regulator [K07666]
PST_2709: probable two-component response regulator [K07666]
fliC (PST_1404): flagellin type [K02406]
PST_1861: putative flagellin protein [K02406]
fliA (PST_2569): flagellar biosynthesis sigma factor FliA [K02405]
PST_2516: chemotaxis protein MotA [K02556]
PST_2564: flagellar motor protein MotA [K02556]
motA (PST_3797): chemotaxis protein MotA [K02556]
PST_4043: sensor histidine kinase TctE, putative [K07649; EC 2.7.13.3]
tctD (PST_4042): transcriptional regulatory protein TctD [K07774]
PST_4038: tricarboxylate transport protein TctA, putative [K07793]
PST_4039: membrane protein TctB, putative [K07794]
PST_4040: tricarboxylate transport protein TctC, putative [K07795]
PST_4170: membrane protein, putative [K02259; EC 1.17.99.9]
dnaA (PST_0001): chromosomal replication initiator protein DnaA [K02313]
PST_0358: two-component sensor kinase [K11614; EC 2.7.13.3]
PST_0359: two-component response regulator [K11615]
PST_0357: sodium-dependent citrate transporter (symport system) [K11616]
PST_0522: alginate biosynthesis protein AlgZ/FimS [K08082; EC 2.7.13.3]
algR (PST_0523): alginate biosynthesis regulatory protein AlgR [K08083]
narX (PST_0892): two-component sensor NarX [K07673; EC 2.7.13.3]
narL (PST_0891): two-component response regulator NarL [K07684]
narG (PST_0896): respiratory nitrate reductase alpha chain [K00370; EC 1.7.5.1, 1.7.99.-]
narH (PST_0897): respiratory nitrate reductase beta chain [K00371; EC 1.7.5.1, 1.7.99.-]
narI (PST_0899): respiratory nitrate reductase gamma chain [K00374; EC 1.7.5.1, 1.7.99.-]
narJ (PST_0898): respiratory nitrate reductase delta chain [K00373]
PST_2278: sensor histidine kinase [K07675; EC 2.7.13.3]
PST_2277: DNA-binding response regulator, LuxR family [K20264]
gacS (PST_2674): sensor histidine kinase/response regulator GacS [K07678; EC 2.7.13.3]
gacA (PST_2085): DNA-binding response regulator GacA [K07689]
csrA (PST_1371): carbon storage regulator [K03563]
glnD (PST_1535): protein-PII uridylyltransferase [K00990; EC 2.7.7.59]
ntrB (PST_0350): nitrogen regulation protein NtrB [K07708; EC 2.7.13.3]
ntrC (PST_0349): nitrogen regulation protein NtrC [K07712]
PST_0063: glutamate--ammonia ligase [K01915; EC 6.3.1.2]
PST_0065: putative glutamine synthetase, catalytic region [K01915; EC 6.3.1.2]
glnA (PST_0353): glutamine synthetase [K01915; EC 6.3.1.2]
PST_1993: glutamate--ammonia ligase [K01915; EC 6.3.1.2]
nifA (PST_1313): nitrogen fixation positive regulatory protein [K02584]
PST_3293: probable two-component response regulator [K07713]
PST_0863: transporter, short-chain fatty acid transporter family [K02106]
phaA (PST_0684): acetyl-CoA acetyltransferase [K00626; EC 2.3.1.9]
fadAx (PST_1916): 3-ketoacyl-CoA thiolase [K00626; EC 2.3.1.9]
PST_3220: acetyl-CoA acetyltransferase [K00626; EC 2.3.1.9]
dctB (PST_0080): C4 dicarboxylate transport sensor protein [K10125; EC 2.7.13.3]
PST_0153: sensor histidine kinase [K10125; EC 2.7.13.3]
dctD (PST_0079): C4 dicarboxylate transport response regulator protein [K10126]
PST_0151: sigma-54 dependent DNA-binding response regulator [K10126]
pilS (PST_3645): two-component sensor PilS [K02668; EC 2.7.13.3]
pilR (PST_3646): two-component response regulator PilR [K02667]
rpoN (PST_1031): RNA polymerase sigma-54 factor [K03092]
PST_1054: fimbrial protein ecpC precursor [K02650]
PST_4054: sensory box histidine kinase [K11383; EC 2.7.13.3]
algB (PST_4053): alginate biosynthesis transcriptional regulatory protein AlgB [K11384]
cheR (PST_1387): chemotaxis protein methyltransferase CheR [K00575; EC 2.1.1.80]
PST_3884: chemotaxis protein methyltransferase CheR, putative [K00575; EC 2.1.1.80]
PST_3560: two-component hybrid sensor and regulator [K13924; EC 2.1.1.80, 3.1.1.61]
PST_0298: probable chemotaxis transducer [K03406]
PST_0342: methyl-accepting chemotaxis transducer [K03406]
PST_0356: methyl-accepting chemotaxis protein [K03406]
PST_0386: methyl-accepting chemotaxis transducer [K03406]
PST_0477: probable chemotaxis transducer [K03406]
pctA (PST_0874): chemotactic transducer PctA [K03406]
PST_1688: methyl-accepting chemotaxis transducer [K03406]
PST_1889: methyl-accepting chemotaxis protein [K03406]
PST_1890: probable chemotaxis transducer [K03406]
PST_1958: methyl-accepting chemotaxis protein [K03406]
PST_2110: methyl-accepting chemotaxis protein [K03406]
PST_2273: methyl-accepting chemotaxis transducer/sensory box protein [K03406]
PST_2280: methyl-accepting chemotaxis receptor/sensory transducer [K03406]
PST_2917: methyl-accepting chemotaxis protein [K03406]
PST_2923: methyl-accepting chemotaxis transducer [K03406]
PST_2928: methyl-accepting chemotaxis protein [K03406]
PST_2958: probable chemotaxis transducer [K03406]
PST_2959: probable chemotaxis transducer [K03406]
PST_3100: methyl-accepting chemotaxis transducer [K03406]
PST_3141: methyl-accepting chemotaxis protein [K03406]
PST_3615: methyl-accepting chemotaxis transducer [K03406]
PST_3624: probable chemotaxis transducer [K03406]
ctpL (PST_3649): methyl-accepting chemotaxis transducer for inorganic phosphate CtpL [K03406]
PST_4111: probable chemotaxis transducer [K03406]
aer-2 (PST_1845): aerotaxis receptor Aer-2 [K03776]
PST_4045: aerotaxis receptor Aer-2 [K03776]
aer (PST_4047): aerotaxis receptor Aer [K03776]
cheW-2 (PST_2560): chemotaxis protein CheW [K03408]
PST_2561: CheW domain protein [K03408]
cheA (PST_2566): chemotaxis histidine kinase CheA [K03407; EC 2.7.13.3]
cheY (PST_2568): two-component response regulator CheY [K03413]
cheB (PST_2565): protein-glutamate methylesterase CheB [K03412; EC 3.1.1.61, 3.5.1.44]
PST_3883: protein-glutamate methylesterase, putative [K03412; EC 3.1.1.61, 3.5.1.44]
cheV-3 (PST_1386): chemotaxis protein CheV [K03415]
chev-2 (PST_2488): chemotaxis protein CheV [K03415]
pilK (PST_3949): methyltransferase PilK [K02661]
pilJ (PST_3950): twitching motility protein PilJ [K02660]
pilI (PST_3951): twitching motility protein PilI [K02659]
PST_3948: probable component of chemotactic signal transduction system [K06596]
pilG (PST_3953): twitching motility protein PilG [K02657]
pilH (PST_3952): type IV pilus response regulator PilH [K02658]
PST_3947: probable methylesterase [K06597]
PST_3946: probable chemotaxis protein [K06598]
PST_4182: phytochrome family protein, putative [K11354; EC 2.7.13.3]
dctP (PST_0078): probable C4 dicarboxylate binding protein [K11688]
PST_0172: TRAP-type mannitol/chloroaromatic compound transport system, periplasmic component [K11688]
PST_0264: hypothetical extracellular solute-binding protein [K11688]
PST_1664: predicted TRAP dicarboxylate transporter (DctP-like) [K11688]
PST_1699: C4-dicarboxylate-binding periplasmic protein [K11688]
PST_1720: probable c4-dicarboxylate-binding protein [K11688]
PST_2173: probable c4-dicarboxylate-binding protein [K11688]
PST_2199: putative ABC transporter periplasmic solute-binding protein [K11688]
PST_3222: transporter, periplasmic component [K11688]
PST_3556: probable c4-dicarboxylate-binding protein [K11688]
PST_3558: probable c4-dicarboxylate-binding protein [K11688]
dctQ (PST_0077): probable dicarboxylate transporter [K11689]
PST_0263: probable tripartite transporter, small subunit [K11689]
PST_1663: hypothetical protein [K11689]
PST_2201: conserved hypothetical protein [K11689]
PST_3223: conserved hypothetical protein [K11689]
dctM (PST_0076): probable C4-dicarboxylate transporter [K11690]
PST_0262: hypothetical permease component of C4 dicarboxylatetransporter [K11690]
PST_1662: predicted TRAP C4-dicarboxylate transport system permease (DctM-like) [K11690]
PST_2200: putative membrane protein [K11690]
PST_3224: probable C4-dicarboxylate transporter [K11690]
PST_3693: tetrathionate reductase subunit [K08357]
PST_3695: tetrathionate reductase subunit [K08358]
PST_3694: tetrathionate reductase subunit [K08359]
